Cardiolipin Biosynthesis CL(i-13:0/i-24:0/i-19:0/a-13:0)[rac] (PW520256)

Organism: Homo sapiens
Category: Metabolic

Description
Cardiolipin (CL) is an important component of the inner mitochondrial membrane where it constitutes about 20% of the total lipid composition. It is essential for the optimal function of numerous enzymes that are involved in mitochondrial energy metabolism (Wikipedia). Cardiolipin biosynthesis occurs mainly in the mitochondria, but there also exists an alternative synthesis route for CDP-diacylglycerol that takes place in the endoplasmic reticulum. This second route may supplement this pathway. All membrane-localized enzymes are coloured dark green in the image. First, dihydroxyacetone phosphate (or glycerone phosphate) from glycolysis is used by the cytosolic enzyme glycerol-3-phosphate dehydrogenase [NAD(+)] to synthesize sn-glycerol 3-phosphate. Second, the mitochondrial outer membrane enzyme glycerol-3-phosphate acyltransferase esterifies an acyl-group to the sn-1 position of sn-glycerol 3-phosphate to form 1-acyl-sn-glycerol 3-phosphate (lysophosphatidic acid or LPA). Third, the enzyme 1-acyl-sn-glycerol-3-phosphate acyltransferase converts LPA into phosphatidic acid (PA or 1,2-diacyl-sn-glycerol 3-phosphate) by esterifying an acyl-group to the sn-2 position of the glycerol backbone. PA is then transferred to the inner mitochondrial membrane to continue cardiolipin synthesis. Fourth, magnesium-dependent phosphatidate cytidylyltransferase catalyzes the conversion of PA into CDP-diacylglycerol. Fifth, CDP-diacylglycerol--glycerol-3-phosphate 3-phosphatidyltransferase synthesizes phosphatidylglycerophosphate (PGP). Sixth, phosphatidylglycerophosphatase and protein-tyrosine phosphatase dephosphorylates PGP to form phosphatidylglycerol (PG). Last, cardiolipin synthase catalyzes the synthesis of cardiolipin by transferring a phosphatidyl group from a second CDP-diacylglycerol to PG. It requires a divalent metal cation cofactor.

Reactions among these elements
1. Dihydroxyacetone phosphate + NADH => Glycerol 3-phosphate + NAD; catalysed by Glycerol-3-phosphate dehydrogenase [NAD(+)], cytoplasmic (GPD1)
2. Isotridecanoyl-CoA + Glycerol 3-phosphate => Coenzyme A + LysoPA(i-13:0/0:0); catalysed by Glycerol-3-phosphate acyltransferase (GPAM)
3. LysoPA(i-13:0/0:0) + Isotetracosanoyl-CoA => PA(i-13:0/i-24:0) + Coenzyme A; catalysed by 1-Acyl-sn-glycerol-3-phosphate acyltransferase epsilon (AGPAT5)
4. Cytidine triphosphate + PA(i-13:0/i-24:0) => Pyrophosphate + CDP-DG(i-13:0/i-24:0); catalysed by Phosphatidate cytidylyltransferase 2 (CDS2)
5. CDP-DG(i-13:0/i-24:0) + Glycerol 3-phosphate => PGP(i-13:0/i-24:0) + Cytidine monophosphate; catalysed by CDP-diacylglycerol--glycerol-3-phosphate 3-phosphatidyltransferase, mitochondrial (PGS1)

Proteins
Glycerol-3-phosphate dehydrogenase [NAD(+)], cytoplasmic (GPD1, P21695); 1-Acyl-sn-glycerol-3-phosphate acyltransferase epsilon (AGPAT5, Q9NUQ2); Phosphatidate cytidylyltransferase 2 (CDS2, O95674); CDP-diacylglycerol--glycerol-3-phosphate 3-phosphatidyltransferase, mitochondrial (PGS1, Q32NB8); Phosphatidylglycerophosphatase and protein-tyrosine phosphatase 1 (PTPMT1, Q8WUK0); Cardiolipin synthase (CRLS1, Q9UJA2); Glycerol-3-phosphate acyltransferase

Genes in the diagram
GPAM

Metabolites
CDP-DG(i-13:0/i-24:0); CDP-DG(i-19:0/a-13:0); Coenzyme A; Cytidine monophosphate; Cytidine triphosphate; Dihydroxyacetone phosphate; Glycerol 3-phosphate; Hydrogen Ion; Isotetracosanoyl-CoA; Isotridecanoyl-CoA; LysoPA(i-13:0/0:0); NAD; NADH; PA(i-13:0/i-24:0); PG(16:0/16:0); PGP(i-13:0/i-24:0); Phosphate; Pyrophosphate; Water

References
PMID 16678169, PMID 21173190, PMID 22409430, PMID 18238778